Lactobacillus pobuzihii E100301 (Tjmoutinho/Lactobacillus): Porphyrin and chlorophyll metabolism
Organism: Ligilactobacillus pobuzihii E100301 = KCTC 13174
16 reactions and 4 genes.
The model file names no subsystems; reactions are grouped by the subsystem or pathway that their identifiers have in BiGG, VMH, KEGG or MetaCyc, so a group may be only a fragment of its pathway.

- 2 H2O + 2 ATP + 2 L-Glutamine + Cobyrinate <-> 2 ADP + 2 Phosphate + 2 L-Glutamate + 2 H+ + Cob(II)yrinate diamide in the cytosol. cobyrinate:L-glutamine amido-ligase (ADP-forming) (EC 6.3.5.11), encoded by 1242253_._3_._peg_._455.
- ATP + L-Glutamate + tRNA-Glu -> PPi + AMP + H+ + L-Glutamyl-tRNA-Glu in the cytosol. L-Glutamate:tRNA(Glu) ligase (AMP-forming) (EC 6.1.1.17, 6.1.1.24), encoded by 1242253_._3_._peg_._223.
- ATP + H+ + Cobinamide -> Triphosphate + Adenosyl cobinamide in the cytosol. ATP:cobinamide Cobeta-adenosyltransferase (EC 2.5.1.17), no gene assigned.
- ATP + Adenosyl cobinamide <-> ADP + H+ + Adenosyl cobinamide phosphate in the cytosol. Adenosyl cobinamide kinase (EC 2.7.1.156), encoded by 1242253_._3_._peg_._684.
- GTP + Adenosyl cobinamide <-> GDP + H+ + Adenosyl cobinamide phosphate in the cytosol. rxn04413 (EC 2.7.1.156), encoded by 1242253_._3_._peg_._684.
- GTP + Adenosyl cobinamide phosphate -> PPi + H+ + Adenosylcobinamide-GDP in the cytosol. Adenosyl cobinamide phosphate guanyltransferase (EC 2.7.7.62), no gene assigned.
- alpha-Ribazole + Adenosylcobinamide-GDP -> H+ + GMP + Calomide in the cytosol. Adenosylcobalamin 5'-phosphate synthase (EC 2.7.8.26), no gene assigned.
- Nicotinate ribonucleotide + Dimethylbenzimidazole -> H+ + Niacin + alpha-Ribazole 5'-phosphate in the cytosol. Nicotinate-nucleotide:dimethylbenzimidazole phospho-D-ribosyltransferase (EC 2.4.2.21), no gene assigned.
- H2O + alpha-Ribazole 5'-phosphate -> Phosphate + alpha-Ribazole in the cytosol. alpha-ribazole 5-phosphate phosphatase (EC 3.1.3.73), no gene assigned.
- 3 O2 + 2 ProtoporphyrinogenIX -> 6 H2O + 2 Protoporphyrin in the cytosol. Protoporphyrinogen-IX:oxygen oxidoreductase (EC 1.3.3.4), no gene assigned.
- Protoporphyrin + Fe2+ <-> Heme + 2 H+ in the cytosol. protoheme ferro-lyase (protoporphyrin-forming) (EC 4.99.1.1), encoded by 1242253_._3_._peg_._359.
- 2 H2O + 2 CO2 + ProtoporphyrinogenIX -> O2 + 2 H+ + CoproporphyrinogenIII in the cytosol. Coproporphyrinogen:oxygen oxidoreductase(decarboxylating) (EC 1.3.3.3), no gene assigned.
- 4 CO2 + CoproporphyrinogenIII -> 4 H+ + UroporphyrinogenIII in the cytosol. Uroporphyrinogen-III carboxy-lyase (EC 4.1.1.37), no gene assigned.
- 2 S-Adenosyl-L-methionine + UroporphyrinogenIII -> 2 S-Adenosyl-homocysteine + H+ + Precorrin 2 in the cytosol. S-Adenosyl-L-methionine:uroporphyrin-III C-methyltransferase (EC 2.1.1.107), no gene assigned.
- NAD + Precorrin 2 -> NADH + 2 H+ + Sirohydrochlorin in the cytosol. S-Adenosyl-L-methionine:uroporphyrin-III C-methyltransferase (EC 1.3.1.76), no gene assigned.
- Sirohydrochlorin + Fe2+ -> 2 H+ + Siroheme in the cytosol. S-Adenosyl-L-methionine:uroporphyrin-III C-methyltransferase (EC 4.99.1.4), no gene assigned.